A KEGG organism pathway
Organism: Staphylococcus aureus subsp. aureus ST228/18341 (MRSA) (Prokaryotes > Bacteria > Bacilli > Staphylococcus)
Derived from the reference map by orthology, which does not show that the pathway is active here.

Reaction sequence 1 (genes listed for only part of it)
(1) L-Aspartate => 4-Phospho-L-aspartate. ATP + L-Aspartate <=> ADP + 4-Phospho-L-aspartate (R00480, EC 2.7.2.4). Catalysed by aspartate kinase: SAI6T6_1009510, lysC (SAI6T6_1010040).
(2) 4-Phospho-L-aspartate => L-Aspartate 4-semialdehyde. L-Aspartate 4-semialdehyde + Orthophosphate + NADP+ <=> 4-Phospho-L-aspartate + NADPH + H+ (R02291, EC 1.2.1.11). Catalysed by aspartate-semialdehyde dehydrogenase: asd (SAI6T6_1010050).
(3) L-Aspartate 4-semialdehyde <=> L-Homoserine. L-Homoserine + NAD+ <=> L-Aspartate 4-semialdehyde + NADH + H+ (R01773, EC 1.1.1.3). Catalysed by homoserine dehydrogenase: dhoM (SAI6T6_1009520). Alternatively: L-Homoserine + NADP+ <=> L-Aspartate 4-semialdehyde + NADPH + H+ (R01775, EC 1.1.1.3). Catalysed by homoserine dehydrogenase: dhoM.
(4) L-Homoserine <=> O-Succinyl-L-homoserine. Succinyl-CoA + L-Homoserine <=> CoA + O-Succinyl-L-homoserine (R01777, EC 2.3.1.46). Catalysed by homoserine O-acetyltransferase/O-succinyltransferase: SAI6T6_1000100.
(5) O-Succinyl-L-homoserine => L-Cystathionine. O-Succinyl-L-homoserine + L-Cysteine <=> L-Cystathionine + Succinate (R03260, EC 2.5.1.48). Catalysed by cystathionine gamma-synthase: SAI6T6_1002770.
(6) From the product of step 3: L-Homoserine => O-Phospho-L-homoserine. ATP + L-Homoserine <=> ADP + O-Phospho-L-homoserine (R01771, EC 2.7.1.39). Catalysed by homoserine kinase: thrB (SAI6T6_1009540).
(7) O-Phospho-L-homoserine => L-Cystathionine. Reaction R13363. No gene is listed for this step.
(8) L-Cystathionine => L-Homocysteine. L-Cystathionine + H2O <=> L-Homocysteine + Ammonia + Pyruvate (R01286, EC 4.4.1.13). Catalysed by cysteine-S-conjugate beta-lyase: SAI6T6_1002760.
(9) L-Homocysteine => L-Methionine. 5-Methyltetrahydrofolate + L-Homocysteine <=> Tetrahydrofolate + L-Methionine (R00946, EC 2.1.1.13). Catalysed by methionine synthase / methylenetetrahydrofolate reductase (NADH): SAI6T6_1002750. Alternatively: 5-Methyltetrahydropteroyltri-L-glutamate + L-Homocysteine <=> Tetrahydropteroyltri-L-glutamate + L-Methionine (R04405, EC 2.1.1.14). Catalysed by 5-methyltetrahydropteroyltriglutamate--homocysteine methyltransferase: metE (SAI6T6_1002740).

Reaction sequence 2
(1) L-Serine <=> O-Acetyl-L-serine. L-Serine + Acetyl-CoA <=> O-Acetyl-L-serine + CoA (R00586, EC 2.3.1.30). Catalysed by serine O-acetyltransferase: cysE (SAI6T6_1004040).
(2) O-Acetyl-L-serine + Hydrogen sulfide => L-Cysteine. O-Acetyl-L-serine + Hydrogen sulfide <=> L-Cysteine + Acetate (R00897, EC 2.5.1.47). Catalysed by cysteine synthase: cysK (SAI6T6_1003800).

Reaction sequence 3 (genes listed for only part of it)
(1) L-Methionine => S-Adenosyl-L-methionine. Orthophosphate + Diphosphate + S-Adenosyl-L-methionine <=> ATP + L-Methionine + H2O (R00177, EC 2.5.1.6). Catalysed by S-adenosylmethionine synthetase: metK (SAI6T6_1013090).
(2) S-Adenosyl-L-methionine => S-Adenosyl-L-homocysteine. Reaction R10404. No gene is listed for this step.
(3) S-Adenosyl-L-homocysteine => S-Ribosyl-L-homocysteine. S-Adenosyl-L-homocysteine + H2O <=> S-Ribosyl-L-homocysteine + Adenine (R00194, EC 3.2.2.9). Catalysed by adenosylhomocysteine nucleosidase: mtnN (SAI6T6_1011610).
(4) S-Ribosyl-L-homocysteine => L-Homocysteine. S-Ribosyl-L-homocysteine <=> (S)-4,5-Dihydroxypentane-2,3-dione + L-Homocysteine (R01291, EC 4.4.1.21). Catalysed by S-ribosylhomocysteine lyase: luxS (SAI6T6_1015700).
(5) L-Homocysteine => L-Cystathionine. O-Acetyl-L-serine + L-Homocysteine <=> L-Cystathionine + Acetate (R10305, EC 2.5.1.134). Catalysed by cystathionine beta-synthase (O-acetyl-L-serine): SAI6T6_1003350.
(6) L-Cystathionine <=> L-Cysteine. L-Cystathionine + H2O <=> L-Cysteine + Ammonia + 2-Oxobutanoate (R01001, EC 4.4.1.1). Catalysed by cystathionine gamma-lyase / homocysteine desulfhydrase: metB (SAI6T6_1003360).

Further reactions
  5'-Methylthioadenosine => 5-Methylthio-D-ribose. 5'-Methylthioadenosine + H2O <=> Adenine + 5-Methylthio-D-ribose (R01401, EC 3.2.2.9). Catalysed by adenosylhomocysteine nucleosidase: mtnN.
  5'-Methylthioadenosine => S-Methyl-5-thio-D-ribose 1-phosphate. 5'-Methylthioadenosine + Orthophosphate <=> Adenine + S-Methyl-5-thio-D-ribose 1-phosphate (R01402, EC 2.4.2.28). Catalysed by purine-nucleoside/S-methyl-5'-thioadenosine phosphorylase / adenosine deaminase: SAI6T6_1008410.
  4-Methylthio-2-oxobutanoic acid <=> L-Methionine. L-Glutamine + 4-Methylthio-2-oxobutanoic acid <=> 2-Oxoglutaramate + L-Methionine (R12507, EC 2.6.1.117). Catalysed by L-glutamine---4-(methylsulfanyl)-2-oxobutanoate aminotransferase: SAI6T6_1019000.
  L-Homoserine => O-Acetyl-L-homoserine. Acetyl-CoA + L-Homoserine <=> CoA + O-Acetyl-L-homoserine (R01776, EC 2.3.1.31). Catalysed by homoserine O-acetyltransferase/O-succinyltransferase: SAI6T6_1000100.
  O-Acetyl-L-homoserine => L-Homocysteine. O-Acetyl-L-homoserine + Thiosulfate + Thioredoxin + H+ <=> L-Homocysteine + Sulfite + Thioredoxin disulfide + Acetate (R02026). Catalysed by cystathionine gamma-synthase: SAI6T6_1002770.
  O-Acetyl-L-homoserine => L-Cystathionine. O-Acetyl-L-homoserine + L-Cysteine <=> L-Cystathionine + Acetate (R03217, EC 2.5.1.48). Catalysed by cystathionine gamma-synthase: SAI6T6_1002770.
  O-Succinyl-L-homoserine => 2-Oxobutanoate. O-Succinyl-L-homoserine + H2O <=> 2-Oxobutanoate + Succinate + Ammonia (R00999, EC 2.5.1.48). Catalysed by cystathionine gamma-synthase: SAI6T6_1002770.
  2-Oxobutanoate <=> (S)-2-Aminobutanoate. (S)-2-Aminobutanoate + 2-Oxoglutarate <=> 2-Oxobutanoate + L-Glutamate (R10991, EC 2.6.1.42). Catalysed by branched-chain amino acid aminotransferase: ilvE (SAI6T6_1004230).
  O-Succinyl-L-homoserine => L-Homocysteine. O-Succinyl-L-homoserine + Hydrogen sulfide <=> L-Homocysteine + Succinate (R01288, EC 2.5.1.48). Catalysed by cystathionine gamma-synthase: SAI6T6_1002770.
  L-Cysteine <=> Pyruvate. L-Cysteine + H2O <=> Hydrogen sulfide + Pyruvate + Ammonia (R00782, EC 4.4.1.1, 4.4.1.13). Catalysed by cysteine-S-conjugate beta-lyase: SAI6T6_1002760; cystathionine gamma-lyase / homocysteine desulfhydrase: metB.
  Mercaptopyruvate => 3-Mercaptolactate. 3-Mercaptolactate + NAD+ <=> Mercaptopyruvate + NADH + H+ (R03104, EC 1.1.1.27). Catalysed by L-lactate dehydrogenase: ldhA (SAI6T6_1001840), ldhB (SAI6T6_1019380).
  L-Cystine => Thiocysteine. L-Cystine + H2O <=> Pyruvate + Ammonia + Thiocysteine (R02408, EC 4.4.1.1, 4.4.1.13). Catalysed by cysteine-S-conjugate beta-lyase: SAI6T6_1002760; cystathionine gamma-lyase / homocysteine desulfhydrase: metB.
  L-Serine => Dehydroalanine. L-Serine <=> Dehydroalanine + H2O (R00590, EC 4.3.1.17). Catalysed by L-serine dehydratase: SAI6T6_1018790, SAI6T6_1018800.
  3-Phosphonooxypyruvate <=> 3-Phospho-D-glycerate. 3-Phospho-D-glycerate + NAD+ <=> 3-Phosphonooxypyruvate + NADH + H+ (R01513, EC 1.1.1.95). Catalysed by D-3-phosphoglycerate dehydrogenase / 2-oxoglutarate reductase: serA (SAI6T6_1012590).
  O-Phospho-L-serine => L-Cysteine. O-Phospho-L-serine + Hydrogen sulfide <=> L-Cysteine + Orthophosphate (R07274, EC 2.5.1.47). Catalysed by cysteine synthase: cysK.

Name of this pathway: Cysteine and methionine metabolism - Staphylococcus aureus subsp. aureus ST228/18341 (MRSA)
KEGG pathway saux00270
Class: Metabolism > Amino acid metabolism

Modules complete in this genome
  Cysteine biosynthesis, serine => cysteine (M00021)
  Methionine biosynthesis, aspartate => homoserine => methionine (M00017)
